One subsystem of AGORA2 Leclercia adecarboxylata KY2, a genome-scale metabolic model of Leclercia adecarboxylata KY2, version 2.01: 9 reactions and 8 genes.
Reactions are grouped by the subsystem they have in other AGORA2 strains.

- Fe2+ + Protoporphyrin -> 2 H+ + Protoheme in the cytoplasm. Ferrochelatase, Cytosol, encoded by RP28_RS21620.
- Farnesyl diphosphate + H2O + Protoheme -> Heme O + Diphosphate in the cytoplasm. Heme O synthase (EC 2.5.1.-), encoded by RP28_RS21365.
- L-Glutamate 1-semialdehyde <-> 5-Amino-4-oxopentanoate in the cytoplasm. glutamate-1-semialdehyde aminotransferase (EC 5.4.3.8), encoded by RP28_RS10365.
- 2 5-Amino-4-oxopentanoate -> 2 H2O + H+ + Porphobilinogen in the cytoplasm. Porphobilinogen Synthase (EC 4.2.1.24), encoded by RP28_RS16430.
- H2O + 4 Porphobilinogen -> Hydroxymethylbilane + 4 Ammonium in the cytoplasm. Hydroxymethylbilane Synthase (EC 2.5.1.61, 4.3.1.8), encoded by RP28_RS15115.
- Hydroxymethylbilane -> H2O + Uroporphyrinogen III in the cytoplasm. Uroporphyrinogen-Iii Synthase (EC 4.2.1.75), encoded by RP28_RS15120.
- 4 H+ + Uroporphyrinogen III -> 4 CO2 + Coproporphyrinogen III in the cytoplasm. Uroporphyrinogen Decarboxylase (Uroporphyrinogen Iii) (EC 4.1.1.37), encoded by RP28_RS02770.
- Coproporphyrinogen III + 2 H+ + O2 -> 2 CO2 + 2 H2O + Protoporphyrinogen IX in the cytoplasm. Coproporphyrinogen Oxidase (O2 Required) (EC 1.3.3.3), encoded by RP28_RS06905.
- UroporphyrinogenI + 4 H+ -> 4 CO2 + Coproporphyrinogen I in the cytoplasm. uroporphyrinogen decarboxylase (uroporphyrinogen I) (EC 4.1.1.37), encoded by RP28_RS02770.

Genes: RP28_RS06905, RP28_RS21620, RP28_RS10365, RP28_RS21365, RP28_RS15115, RP28_RS16430, RP28_RS15120, RP28_RS02770

Subsystem: Heme synthesis